Penicillin and cephalosporin biosynthesis in Brevundimonas subvibrioides (strain ATCC 15264 / DSM 4735 / LMG 14903 / NBRC 16000 / CB 81)
Subsystem of Path2Models BMID000000140284, a genome-scale metabolic model of Brevundimonas subvibrioides (strain ATCC 15264 / DSM 4735 / LMG 14903 / NBRC 16000 / CB 81). It holds 1 reaction and 1 gene.
The model assigns no subsystems; reactions are grouped by the KEGG pathway of their KEGG reaction, so a group may be only a fragment of its pathway. Arrows are two-way because the pipeline did not curate directions.

reaction | equation | compartment | EC | gene rule | PMID
Penicillin hydrolase | H2O + penicillin <-> penicilloic acid | intracellular | 3.5.2.6 | Bresu_2808 | -